Path2Models BMID000000141569: One carbon pool by folate
Organism: Fervidobacterium pennivorans (strain DSM 9078 / Ven5)
26 reactions and 13 genes.
The model assigns no subsystems; reactions are grouped by the KEGG pathway of their KEGG reaction, so a group may be only a fragment of its pathway. Arrows are two-way because the pipeline did not curate directions.

reaction | equation | compartment | EC | gene rule | PMID
MNXR16754_i: 5,10-methylenetetrahydrofolate,NADPH:dUMP C-methyltransferase | H(+) + (6R)-5,10-methylenetetrahydrofolate + dUMP + NADPH <-> dTMP + NADP(+) + (6S)-5,6,7,8-tetrahydrofolate | intracellular | 2.1.1.148 | Ferpe_1758 | -
MNXR1561_i: 5,6,7,8-tetrahydrofolate:NADP+ oxidoreductase | H(+) + dihydrofolate(2-) + NADPH <-> NADP(+) + (6S)-5,6,7,8-tetrahydrofolate | intracellular | 1.5.1.3 | Ferpe_0028 | -
MNXR2269_i: dihydrofolate:NADP+ oxidoreductase | H(+) + NADPH + folate <-> dihydrofolate(2-) + NADP(+) | intracellular | 1.5.1.3 | Ferpe_0028 | -
MNXR14705_i: 5,6,7,8-tetrahydrofolate:NAD+ oxidoreductase | H(+) + NADH(2-) + dihydrofolate(2-) <-> (6S)-5,6,7,8-tetrahydrofolate + NAD(+) | intracellular | 1.5.1.3 | Ferpe_0028 | -
MNXR14999_i: dihydrofolate:NAD+ oxidoreductase | H(+) + NADH(2-) + folate <-> dihydrofolate(2-) + NAD(+) | intracellular | 1.5.1.3 | Ferpe_0028 | -
MNXR3644_i: 5-methyltetrahydrofolate:NAD+ oxidoreductase | H(+) + NADH(2-) + (6R)-5,10-methylenetetrahydrofolate <-> 5-methyltetrahydrofolate(2-) + NAD(+) | intracellular | 1.5.1.20 | Ferpe_1662 | -
MNXR3495_i: 5-Methyltetrahydrofolate:L-homocysteine S-methyltransferase | L-methionine zwitterion + (6S)-5,6,7,8-tetrahydrofolate <-> homocysteine zwitterion + 5-methyltetrahydrofolate(2-) | intracellular | 2.1.1.13, 2.1.1.14 | Ferpe_0975 | -
MNXR3645_i: 5-methyltetrahydrofolate:NADP+ oxidoreductase | H(+) + (6R)-5,10-methylenetetrahydrofolate + NADPH <-> 5-methyltetrahydrofolate(2-) + NADP(+) | intracellular | 1.5.1.20, 1.7.99.5 | Ferpe_1662 | -
MNXR8683_i: 5-methyltetrahydrofolate:ferredoxin oxidoreductase | 2 H(+) + 2 reduced ferredoxin + (6R)-5,10-methylenetetrahydrofolate <-> 2 oxidized ferredoxin + 5-methyltetrahydrofolate(2-) | intracellular | 1.5.7.1 | Ferpe_1662 | -
MNXR3642_i: 5,10-methylenetetrahydrofolate:NADP+ oxidoreductase | (6R)-5,10-methylenetetrahydrofolate + NADP(+) <-> (6R)-5,10-methenyltetrahydrofolate + NADPH | intracellular | 1.5.1.5 | Ferpe_1760 | -
MNXR15637_i: R04326 | H2O + N(1)-(5-phospho-D-ribosyl)glycinamide(1-) + (6R)-5,10-methenyltetrahydrofolate <-> 2 H(+) + N(2)-formyl-N(1)-(5-phospho-D-ribosyl)glycinamide(2-) + (6S)-5,6,7,8-tetrahydrofolate | intracellular | 2.1.2.2 | Ferpe_1966 | -
MNXR2551_i: 10-Formyltetrahydrofolate:5'-phosphoribosylglycinamide formyltransferase | H(+) + N(2)-formyl-N(1)-(5-phospho-D-ribosyl)glycinamide(2-) + (6S)-5,6,7,8-tetrahydrofolate <-> 10-formyltetrahydrofolate(2-) + N(1)-(5-phospho-D-ribosyl)glycinamide(1-) | intracellular | 2.1.2.2 | Ferpe_1966 or Ferpe_1358 or Ferpe_1480 or Ferpe_1967 | -
MNXR588_i: 10-Formyltetrahydrofolate:5'-phosphoribosyl-5-amino-4-imidazolecarboxamide formyltransferase | 10-formyltetrahydrofolate(2-) + 5-amino-1-(5-phospho-D-ribosyl)imidazole-4-carboxamide(2-) <-> 5-formamido-1-(5-phospho-D-ribosyl)imidazole-4-carboxamide(2-) + (6S)-5,6,7,8-tetrahydrofolate | intracellular | 2.1.2.3 | Ferpe_1480 or Ferpe_1967 or Ferpe_1358 or Ferpe_1966 | -
MNXR2619_i: 5,10-Methylenetetrahydrofolate:glycine hydroxymethyltransferase | (6R)-5,10-methylenetetrahydrofolate + H2O + glycine <-> L-serine + (6S)-5,6,7,8-tetrahydrofolate | intracellular | 2.1.2.1 | Ferpe_0323 or Ferpe_1086 | -
MNXR55550_i: S-aminomethyldihydrolipoylprotein:(6S)-tetrahydrofolate aminomethyltransferase (ammonia-forming) | NH4(+) + dihydrolipoylprotein + (6R)-5,10-methylenetetrahydrofolate <-> (6S)-5,6,7,8-tetrahydrofolate + S(8)-aminomethyldihydrolipoylprotein | intracellular | 2.1.2.10 | Ferpe_1086 or Ferpe_0323 | -
MNXR32839_i: 5-Formiminotetrahydrofolate:L-glutamate N-formiminotransferase | L-glutamate + 5-formimidoyltetrahydrofolate(2-) <-> N-formimidoyl-L-glutamate(1-) + (6S)-5,6,7,8-tetrahydrofolate | intracellular | 2.1.2.5, 4.3.1.4 | Ferpe_1011 | -
MNXR59457_i: 5-Formyltetrahydrofolate:L-glutamate N-formiminotransferase | H(+) + N-formyl-L-glutamate(2-) + (6S)-5,6,7,8-tetrahydrofolate <-> L-glutamate + 5-Formyltetrahydrofolate | intracellular | 2.1.2.5 | Ferpe_1011 | -
MNXR55428_i: S-Aminomethyldihydrolipoylprotein:(6S)-tetrahydrofolate aminomethyltransferase (ammonia-forming) | H2O + (6R)-5,10-methenyltetrahydrofolate <-> H(+) + 5-Formyltetrahydrofolate | intracellular | 2.1.2.10 | Ferpe_1086 | -
MNXR55425_i: 10-Formyltetrahydrofolate:L-methionyl-tRNA N-formyltransferase | (6S)-5,6,7,8-tetrahydrofolate + N-formylmethionyl-tRNA(fMet) <-> 10-formyltetrahydrofolate(2-) + Met-tRNA(Met) | intracellular | 2.1.2.9 | Ferpe_1339 | -
MNXR3641_i: 5,10-Methenyltetrahydrofolate 5-hydrolase (decyclizing) | H2O + (6R)-5,10-methenyltetrahydrofolate <-> H(+) + 10-formyltetrahydrofolate(2-) | intracellular | 3.5.4.9, 6.3.4.3 | Ferpe_1760 | -
MNXR2319_i: Formate:tetrahydrofolate ligase (ADP-forming) | ATP + formate + (6S)-5,6,7,8-tetrahydrofolate <-> 10-formyltetrahydrofolate(2-) + ADP + phosphate | intracellular | 3.5.4.9, 6.3.4.3 | Ferpe_1358 or Ferpe_1480 or Ferpe_1966 or Ferpe_1967 | -
MNXR14706_i: 5,6,7,8-tetrahydrofolate:NAD+ oxidoreductase | 2 H(+) + 2 NADH(2-) + folate <-> (6S)-5,6,7,8-tetrahydrofolate + 2 NAD(+) | intracellular | 1.5.1.3 | Ferpe_0028 | -
MNXR3643_i: 5,10-methylenetetrahydrofolate:NAD+ oxidoreductase | (6R)-5,10-methylenetetrahydrofolate + NAD(+) <-> NADH(2-) + (6R)-5,10-methenyltetrahydrofolate | intracellular | 1.5.1.15, 1.5.1.5 | Ferpe_1760 | -
MNXR14707_i: 5,6,7,8-tetrahydrofolate:NADP+ oxidoreductase | 2 H(+) + 2 NADPH + folate <-> 2 NADP(+) + (6S)-5,6,7,8-tetrahydrofolate | intracellular | 1.5.1.3 | Ferpe_0028 | -
MNXR6198_i: 5-Formiminotetrahydrofolate:glycine N-formiminotransferase | glycine + 5-formimidoyltetrahydrofolate(2-) <-> N-formimidoylglycine zwitterion + (6S)-5,6,7,8-tetrahydrofolate | intracellular | 2.1.2.4 | Ferpe_1011 | -
MNXR14750_i: 5,10-Methylenetetrahydrofolate:D-alanine 2-hydroxymethyltransferase | D-alanine zwitterion + (6R)-5,10-methylenetetrahydrofolate + H2O <-> 2-methylserine zwitterion + (6S)-5,6,7,8-tetrahydrofolate | intracellular | 2.1.2.7 | Ferpe_0323 or Ferpe_1086 | -

Genes: Ferpe_1966, Ferpe_1358, Ferpe_1480, Ferpe_1967, Ferpe_1758, Ferpe_0323, Ferpe_1086, Ferpe_0975, Ferpe_1011, Ferpe_0028, Ferpe_1662, Ferpe_1760, Ferpe_1339